A KEGG organism pathway
Organism: Mycobacterium tuberculosis KZN 4207 (Prokaryotes > Bacteria > Actinomycetota > Mycobacterium) (part 5 of 8)
The steps and any description are KEGG's general ones. This genome's genes are matched to them by orthology.

[Reaction sequence 68 (genes listed for only part of it)]
2) Adenylyl-[sulfur-carrier protein] <=> Thiocarboxy-[sulfur-carrier protein]. Reaction R07461. No gene is listed for this step.
3) New starting compound: Glycine <=> Iminoglycine. Glycine + Oxygen <=> Iminoglycine + Hydrogen peroxide (R07463, EC 1.4.3.19). Catalysed by glycine oxidase: TBSG_00419.
4) 1-Deoxy-D-xylulose 5-phosphate + Iminoglycine + Thiocarboxy-[sulfur-carrier protein] <=> 2-[(2R,5Z)-2-Carboxy-4-methylthiazol-5(2H)-ylidene]ethyl phosphate. 1-Deoxy-D-xylulose 5-phosphate + Iminoglycine + Thiocarboxy-[sulfur-carrier protein] <=> 2-[(2R,5Z)-2-Carboxy-4-methylthiazol-5(2H)-ylidene]ethyl phosphate + Sulfur-carrier protein + 2 H2O (R10247, EC 2.8.1.10). Catalysed by thiazole synthase: TBSG_00421.
5) 2-[(2R,5Z)-2-Carboxy-4-methylthiazol-5(2H)-ylidene]ethyl phosphate <=> 2-(2-Carboxy-4-methylthiazol-5-yl)ethyl phosphate. Reaction R09977. No gene is listed for this step.
6) New starting compound: Aminoimidazole ribotide <=> 4-Amino-2-methyl-5-(phosphooxymethyl)pyrimidine. Aminoimidazole ribotide + S-Adenosyl-L-methionine <=> 4-Amino-2-methyl-5-(phosphooxymethyl)pyrimidine + 5'-Deoxyadenosine + L-Methionine + Formate + CO (R03472, EC 4.1.99.17). Catalysed by phosphomethylpyrimidine synthase: TBSG_00427.
7) 4-Amino-2-methyl-5-(phosphooxymethyl)pyrimidine <=> 4-Amino-5-hydroxymethyl-2-methylpyrimidine diphosphate. ATP + 4-Amino-2-methyl-5-(phosphooxymethyl)pyrimidine <=> ADP + 4-Amino-5-hydroxymethyl-2-methylpyrimidine diphosphate (R04509, EC 2.7.4.7). Catalysed by hydroxymethylpyrimidine/phosphomethylpyrimidine kinase: TBSG_00426.
8) 4-Amino-5-hydroxymethyl-2-methylpyrimidine diphosphate + 2-(2-Carboxy-4-methylthiazol-5-yl)ethyl phosphate <=> Thiamin monophosphate. 4-Amino-5-hydroxymethyl-2-methylpyrimidine diphosphate + 2-(2-Carboxy-4-methylthiazol-5-yl)ethyl phosphate <=> Thiamin monophosphate + Diphosphate + CO2 (R10712, EC 2.5.1.3). Catalysed by thiamine-phosphate pyrophosphorylase: TBSG_00418.
9) Thiamin monophosphate <=> Thiamin diphosphate. ATP + Thiamin monophosphate <=> ADP + Thiamin diphosphate (R00617, EC 2.7.4.16). Catalysed by thiamine-monophosphate kinase: TBSG_00999.

[Reaction sequence 69 (genes listed for only part of it)]
1) D-Glucose 1-phosphate <=> ADP-glucose. Reaction R00948 (TBSG_02783), as in step 3 of reaction sequence 40.
2) ADP-glucose <=> Amylose. Reaction R02421. No gene is listed for this step.
3) Amylose <=> Starch. Reaction R02110 (TBSG_02666, TBSG_00943), as in step 5 of reaction sequence 40.
4) Starch <=> Maltodextrin. Starch + n H2O <=> (n+1) Maltodextrin (R11261, EC 3.2.1.68). Catalysed by isoamylase: TBSG_02426.
5) Maltodextrin <=> 1-alpha-D-[(1->4)-alpha-D-Glucosyl](n-1)-alpha-D-glucopyranoside (R01824, EC 5.4.99.15). Catalysed by (1->4)-alpha-D-glucan 1-alpha-D-glucosylmutase: TBSG_02427.
6) 1-alpha-D-[(1->4)-alpha-D-Glucosyl](n-1)-alpha-D-glucopyranoside <=> alpha,alpha-Trehalose. 1-alpha-D-[(1->4)-alpha-D-Glucosyl](n-1)-alpha-D-glucopyranoside + H2O <=> alpha,alpha-Trehalose + Maltodextrin (R11256, EC 3.2.1.141). Catalysed by maltooligosyltrehalose trehalohydrolase: TBSG_02428.

[Reaction sequence 70 (genes listed for only part of it)]
1) GTP <=> (8S)-3',8-Cyclo-7,8-dihydroguanosine 5'-triphosphate. GTP + S-Adenosyl-L-methionine + Reduced acceptor <=> (8S)-3',8-Cyclo-7,8-dihydroguanosine 5'-triphosphate + 5'-Deoxyadenosine + L-Methionine + Acceptor (R09394, EC 4.1.99.22). Catalysed by GTP 3',8-cyclase: TBSG_00863, TBSG_03141.
2) (8S)-3',8-Cyclo-7,8-dihydroguanosine 5'-triphosphate <=> Precursor Z. (8S)-3',8-Cyclo-7,8-dihydroguanosine 5'-triphosphate + H2O <=> Precursor Z + Diphosphate (R11372, EC 4.6.1.17). Catalysed by cyclic pyranopterin monophosphate synthase: TBSG_00861, TBSG_03146, TBSG_03396.
3) Precursor Z <=> Molybdopterin. Precursor Z + 2 Thiocarboxy-[sulfur-carrier protein] <=> Molybdopterin + 2 Sulfur-carrier protein (R09395, EC 2.8.1.12). Catalysed by molybdopterin synthase catalytic subunit: TBSG_03144, TBSG_03183; MoaE-MoaD fusion protein: TBSG_03395.
4) Molybdopterin <=> Adenylated molybdopterin. Reaction R09726. No gene is listed for this step.
5) Adenylated molybdopterin <=> Molybdoenzyme molybdenum cofactor. Adenylated molybdopterin + Molybdate <=> Molybdoenzyme molybdenum cofactor + AMP + H2O (R09735, EC 2.10.1.1). Catalysed by molybdopterin molybdotransferase: TBSG_00442, TBSG_03014.

[Reaction sequence 71]
1) Chorismate <=> Prephenate (R01715, EC 5.4.99.5). Catalysed by chorismate mutase: TBSG_02120, TBSG_03061.
2) Prephenate <=> Phenylpyruvate. Prephenate <=> Phenylpyruvate + H2O + CO2 (R01373, EC 4.2.1.51). Catalysed by prephenate dehydratase: TBSG_03908.
3) Phenylpyruvate <=> L-Phenylalanine. L-Phenylalanine + 2-Oxoglutarate <=> Phenylpyruvate + L-Glutamate (R00694, EC 2.6.1.9). Catalysed by histidinol-phosphate aminotransferase: TBSG_01760, TBSG_02406, TBSG_03842.

[Reaction sequence 72]
1) Chorismate <=> Prephenate. Reaction R01715 (TBSG_02120, TBSG_03061), as in step 1 of reaction sequence 71.
2) Prephenate <=> 3-(4-Hydroxyphenyl)pyruvate. Prephenate + NAD+ <=> 3-(4-Hydroxyphenyl)pyruvate + CO2 + NADH + H+ (R01728, EC 1.3.1.12). Catalysed by prephenate dehydrogenase: TBSG_03822.
3) 3-(4-Hydroxyphenyl)pyruvate <=> L-Tyrosine. L-Tyrosine + 2-Oxoglutarate <=> 3-(4-Hydroxyphenyl)pyruvate + L-Glutamate (R00734, EC 2.6.1.9). Catalysed by histidinol-phosphate aminotransferase: TBSG_01760, TBSG_02406, TBSG_03842.

[Reaction sequence 73 (genes listed for only part of it)]
1) L-Methionine <=> S-Adenosyl-L-methionine. Orthophosphate + Diphosphate + S-Adenosyl-L-methionine <=> ATP + L-Methionine + H2O (R00177, EC 2.5.1.6). Catalysed by S-adenosylmethionine synthetase: TBSG_02601.
2) S-Adenosyl-L-methionine <=> S-Adenosyl-L-homocysteine. Reaction R04858. No gene is listed for this step.
3) S-Adenosyl-L-homocysteine <=> L-Homocysteine. S-Adenosyl-L-homocysteine + H2O <=> Adenosine + L-Homocysteine (R00192, EC 3.13.2.1). Catalysed by adenosylhomocysteinase: TBSG_03319.
4) L-Serine + L-Homocysteine <=> L-Cystathionine. L-Serine + L-Homocysteine <=> L-Cystathionine + H2O (R01290, EC 4.2.1.22). Catalysed by cystathionine beta-synthase: TBSG_02926.

[Reaction sequence 74 (genes listed for only part of it)]
1) Tetrahydrofolate <=> 5,10-Methylenetetrahydrofolate. 5,10-Methylenetetrahydrofolate + Glycine + H2O <=> Tetrahydrofolate + L-Serine (R00945, EC 2.1.2.1). Catalysed by glycine hydroxymethyltransferase: TBSG_00070, TBSG_02907.
2) 5,10-Methylenetetrahydrofolate <=> 5,10-Methenyltetrahydrofolate. 5,10-Methylenetetrahydrofolate + NADP+ <=> 5,10-Methenyltetrahydrofolate + NADPH (R01220, EC 1.5.1.5). Catalysed by methylenetetrahydrofolate dehydrogenase (NADP+) / methenyltetrahydrofolate cyclohydrolase: TBSG_03430.
3) 5,10-Methenyltetrahydrofolate <=> 10-Formyltetrahydrofolate. 5,10-Methenyltetrahydrofolate + H2O <=> 10-Formyltetrahydrofolate + H+ (R01655, EC 3.5.4.9). Catalysed by methylenetetrahydrofolate dehydrogenase (NADP+) / methenyltetrahydrofolate cyclohydrolase: TBSG_03430.
4) 10-Formyltetrahydrofolate <=> Tetrahydrofolate. Reaction R00943. No gene is listed for this step.

[Reaction sequence 75 (genes listed for only part of it)]
1) Pyruvate <=> (R)-2-Methylmalate. Reaction R07399. No gene is listed for this step.
2) (R)-2-Methylmalate <=> 2-Methylmaleate. (R)-2-Methylmalate <=> 2-Methylmaleate + H2O (R03896, EC 4.2.1.35). Catalysed by 3-isopropylmalate/(R)-2-methylmalate dehydratase large subunit: TBSG_00988; 3-isopropylmalate/(R)-2-methylmalate dehydratase small subunit: TBSG_00989.
3) 2-Methylmaleate <=> D-erythro-3-Methylmalate. 2-Methylmaleate + H2O <=> D-erythro-3-Methylmalate (R03898, EC 4.2.1.35). Catalysed by 3-isopropylmalate/(R)-2-methylmalate dehydratase large subunit: TBSG_00988; 3-isopropylmalate/(R)-2-methylmalate dehydratase small subunit: TBSG_00989.
4) D-erythro-3-Methylmalate <=> 2-Oxobutanoate. 2-Oxobutanoate + CO2 + NADH + H+ <=> D-erythro-3-Methylmalate + NAD+ (R00994, EC 1.1.1.85). Catalysed by 3-isopropylmalate dehydrogenase: TBSG_00981.

[Reaction sequence 76 (genes listed for only part of it)]
1) 5-(2-Hydroxyethyl)-4-methylthiazole <=> 4-Methyl-5-(2-phosphooxyethyl)thiazole. Reaction R04448. No gene is listed for this step.
2) New starting compound: 4-Amino-5-hydroxymethyl-2-methylpyrimidine <=> 4-Amino-2-methyl-5-(phosphooxymethyl)pyrimidine. ATP + 4-Amino-5-hydroxymethyl-2-methylpyrimidine <=> ADP + 4-Amino-2-methyl-5-(phosphooxymethyl)pyrimidine (R03471, EC 2.7.1.49). Catalysed by hydroxymethylpyrimidine/phosphomethylpyrimidine kinase: TBSG_00426.
3) 4-Amino-2-methyl-5-(phosphooxymethyl)pyrimidine <=> 4-Amino-5-hydroxymethyl-2-methylpyrimidine diphosphate. Reaction R04509 (TBSG_00426), as in step 7 of reaction sequence 68.
4) 4-Amino-5-hydroxymethyl-2-methylpyrimidine diphosphate + 4-Methyl-5-(2-phosphooxyethyl)thiazole <=> Thiamin monophosphate. 4-Amino-5-hydroxymethyl-2-methylpyrimidine diphosphate + 4-Methyl-5-(2-phosphooxyethyl)thiazole <=> Diphosphate + Thiamin monophosphate (R03223, EC 2.5.1.3). Catalysed by thiamine-phosphate pyrophosphorylase: TBSG_00418.

[Reaction sequence 77 (genes listed for only part of it)]
1) Sedoheptulose 7-phosphate <=> D-glycero-alpha-D-manno-Heptose 7-phosphate (R09769, EC 5.3.1.28). Catalysed by D-sedoheptulose 7-phosphate isomerase: TBSG_00114.
2) D-glycero-alpha-D-manno-Heptose 7-phosphate <=> D-glycero-alpha-D-manno-Heptose 1,7-bisphosphate. D-glycero-alpha-D-manno-Heptose 7-phosphate + ATP <=> D-glycero-alpha-D-manno-Heptose 1,7-bisphosphate + ADP (R09770, EC 2.7.1.168). Catalysed by D-glycero-alpha-D-manno-heptose-7-phosphate kinase: TBSG_00116.
3) D-glycero-alpha-D-manno-Heptose 1,7-bisphosphate <=> D-glycero-alpha-D-manno-Heptose 1-phosphate. D-glycero-alpha-D-manno-Heptose 1,7-bisphosphate + H2O <=> D-glycero-alpha-D-manno-Heptose 1-phosphate + Orthophosphate (R09771, EC 3.1.3.83). Catalysed by D-glycero-D-manno-heptose 1,7-bisphosphate phosphatase: TBSG_00115.
4) D-glycero-alpha-D-manno-Heptose 1-phosphate <=> GDP-D-glycero-alpha-D-manno-heptose. Reaction R09772. No gene is listed for this step.

[Reaction sequence 78 (genes listed for only part of it)]
1) Putrescine <=> N-Acetylputrescine. Reaction R01156. No gene is listed for this step.
2) N-Acetylputrescine <=> N4-Acetylaminobutanal. N-Acetylputrescine + H2O + Oxygen <=> N4-Acetylaminobutanal + Ammonia + Hydrogen peroxide (R04025, EC 1.4.3.4). Catalysed by monoamine oxidase: TBSG_03235.
3) N4-Acetylaminobutanal <=> 4-Acetamidobutanoate. N4-Acetylaminobutanal + NAD+ + H2O <=> 4-Acetamidobutanoate + NADH + H+ (R05050, EC 1.2.1.3). Catalysed by aldehyde dehydrogenase (NAD+): TBSG_00150, TBSG_00226, TBSG_00788.
4) 4-Acetamidobutanoate <=> 4-Aminobutanoate. Reaction R01987. No gene is listed for this step.

[Reaction sequence 79]
1) Starch <=> D-Glucose 1-phosphate. Starch + Orthophosphate <=> Amylose + D-Glucose 1-phosphate (R02111, EC 2.4.1.1). Catalysed by glycogen phosphorylase: TBSG_02664; 4-alpha-glucanotransferase: TBSG_02227.
2) D-Glucose 1-phosphate <=> D-Glucose 6-phosphate (R08639, EC 5.4.2.2). Catalysed by phosphoglucomutase: TBSG_00905.

[Further reactions]
(25R)-3alpha,7alpha,12alpha-Trihydroxy-5beta-cholestan-26-oyl-CoA <=> (25S)-3alpha,7alpha,12alpha-Trihydroxy-5beta-cholestan-26-oyl-CoA (R08734, EC 5.1.99.4). Catalysed by alpha-methylacyl-CoA racemase: TBSG_02855, TBSG_03155.
(25R)-3alpha,7alpha-Dihydroxy-5beta-cholestanoyl-CoA <=> (25S)-3alpha,7alpha-Dihydroxy-5beta-cholestanoyl-CoA (R08739, EC 5.1.99.4). Catalysed by alpha-methylacyl-CoA racemase: TBSG_02855, TBSG_03155.
Obtusifoliol <=> 4alpha-Methyl-5alpha-ergosta-8,14,24(28)-trien-3beta-ol. Obtusifoliol + 3 [Reduced NADPH---hemoprotein reductase] + 3 Oxygen <=> 4alpha-Methyl-5alpha-ergosta-8,14,24(28)-trien-3beta-ol + Formate + 3 [Oxidized NADPH---hemoprotein reductase] + 4 H2O (R05731, EC 1.14.14.154). Catalysed by sterol 14alpha-demethylase: TBSG_00783.
3-Hydroxypropionyl-CoA <=> Propenoyl-CoA. 3-Hydroxypropionyl-CoA <=> Propenoyl-CoA + H2O (R03045, EC 4.2.1.17). Catalysed by enoyl-CoA hydratase: TBSG_00935, TBSG_01498, TBSG_02521, TBSG_02934; 3-hydroxyacyl-CoA dehydrogenase / enoyl-CoA hydratase / 3-hydroxybutyryl-CoA epimerase: TBSG_03150.
Lanosterol <=> 4,4-Dimethyl-5alpha-cholesta-8,14,24-trien-3beta-ol. Lanosterol + 3 [Reduced NADPH---hemoprotein reductase] + 3 Oxygen <=> 4,4-Dimethyl-5alpha-cholesta-8,14,24-trien-3beta-ol + Formate + 3 [Oxidized NADPH---hemoprotein reductase] + 4 H2O (R05640, EC 1.14.14.154). Catalysed by sterol 14alpha-demethylase: TBSG_00783.
2-Hydroxy-2,4-pentadienoate <=> 4-Hydroxy-2-oxopentanoate. 2-Hydroxy-2,4-pentadienoate + H2O <=> 4-Hydroxy-2-oxopentanoate (R02601, EC 4.2.1.80). Catalysed by 2-keto-4-pentenoate hydratase: TBSG_03602.
4-Hydroxy-2-oxopentanoate <=> Pyruvate + Acetaldehyde. Acetaldehyde + Pyruvate <=> 4-Hydroxy-2-oxopentanoate (R00750, EC 4.1.3.39). Catalysed by 4-hydroxy 2-oxovalerate aldolase: TBSG_03539, TBSG_03600.
Acetaldehyde <=> Acetyl-CoA. Acetaldehyde + CoA + NAD+ <=> Acetyl-CoA + NADH + H+ (R00228, EC 1.2.1.10). Catalysed by acetaldehyde dehydrogenase: TBSG_03601.
3-Oxo-OPC8-CoA <=> OPC6-CoA. OPC6-CoA + Acetyl-CoA <=> CoA + 3-Oxo-OPC8-CoA (R07891, EC 2.3.1.16). Catalysed by acetyl-CoA acyltransferase: TBSG_03612, TBSG_03622, TBSG_01193.
3-Oxo-OPC6-CoA <=> OPC4-CoA. OPC4-CoA + Acetyl-CoA <=> CoA + 3-Oxo-OPC6-CoA (R07895, EC 2.3.1.16). Catalysed by acetyl-CoA acyltransferase: TBSG_03612, TBSG_03622, TBSG_01193.
3-Oxo-OPC4-CoA <=> (+)-7-Isojasmonic acid CoA. (+)-7-Isojasmonic acid CoA + Acetyl-CoA <=> CoA + 3-Oxo-OPC4-CoA (R07899, EC 2.3.1.16). Catalysed by acetyl-CoA acyltransferase: TBSG_03612, TBSG_03622, TBSG_01193.
(2S)-Ethylmalonyl-CoA <=> (2R)-Ethylmalonyl-CoA (R09979, EC 5.1.99.1). Catalysed by methylmalonyl-CoA/ethylmalonyl-CoA epimerase: TBSG_02671.
2-Oxoglutarate <=> L-Glutamate. L-Glutamate + NADP+ + H2O <=> 2-Oxoglutarate + Ammonia + NADPH + H+ (R00248, EC 1.4.1.13). Catalysed by glutamate synthase (NADPH) large chain: TBSG_03932; glutamate synthase (NADPH) small chain: TBSG_03931.
D-Erythrose 4-phosphate + Glycerone phosphate <=> Sedoheptulose 1,7-bisphosphate. Sedoheptulose 1,7-bisphosphate <=> Glycerone phosphate + D-Erythrose 4-phosphate (R01829, EC 4.1.2.13). Catalysed by fructose-bisphosphate aldolase, class II: TBSG_00370.
S-Adenosylmethioninamine <=> 5'-Methylthioadenosine. S-Adenosylmethioninamine + Putrescine <=> 5'-Methylthioadenosine + Spermidine (R01920, EC 2.5.1.16). Catalysed by spermidine synthase: TBSG_01381.
5'-Methylthioadenosine <=> 5-Methylthio-D-ribose. 5'-Methylthioadenosine + H2O <=> Adenine + 5-Methylthio-D-ribose (R01401, EC 3.2.2.9). Catalysed by adenosylhomocysteine nucleosidase: TBSG_00092.
5'-Methylthioadenosine <=> S-Methyl-5-thio-D-ribose 1-phosphate. 5'-Methylthioadenosine + Orthophosphate <=> Adenine + S-Methyl-5-thio-D-ribose 1-phosphate (R01402, EC 2.4.2.28). Catalysed by 5'-methylthioadenosine phosphorylase: TBSG_00547; purine-nucleoside/S-methyl-5'-thioadenosine phosphorylase / adenosine deaminase: TBSG_01843.
Cobalt-sirohydrochlorin <=> Cobalt-factor III. Cobalt-sirohydrochlorin + S-Adenosyl-L-methionine <=> Cobalt-factor III + S-Adenosyl-L-homocysteine (R05808, EC 2.1.1.151). Catalysed by precorrin-2 C20-methyltransferase / precorrin-3B C17-methyltransferase: TBSG_01928.
Cobalt-precorrin 4 <=> Cobalt-precorrin 5A. Cobalt-precorrin 4 + S-Adenosyl-L-methionine <=> Cobalt-precorrin 5A + S-Adenosyl-L-homocysteine (R05810, EC 2.1.1.271). Catalysed by precorrin-4/cobalt-precorrin-4 C11-methyltransferase: TBSG_01923.
Cobalt-precorrin 6 <=> Cobalt-dihydro-precorrin 6. Cobalt-precorrin 6 + NADH + H+ <=> Cobalt-dihydro-precorrin 6 + NAD+ (R05812, EC 1.3.1.106). Catalysed by precorrin-6A/cobalt-precorrin-6A reductase: TBSG_01924.
Cobalt-dihydro-precorrin 6 <=> Cobalt-precorrin 7. Cobalt-dihydro-precorrin 6 + S-Adenosyl-L-methionine <=> Cobalt-precorrin 7 + S-Adenosyl-L-homocysteine + CO2 (R07774, EC 2.1.1.196). Catalysed by precorrin-6B C5,15-methyltransferase / cobalt-precorrin-6B C5,C15-methyltransferase: TBSG_01922.
Cobalt-precorrin 7 <=> Cobalt-precorrin 8. Cobalt-precorrin 7 + S-Adenosyl-L-methionine <=> Cobalt-precorrin 8 + S-Adenosyl-L-homocysteine (R07775, EC 2.1.1.289). Catalysed by precorrin-6B C5,15-methyltransferase / cobalt-precorrin-6B C5,C15-methyltransferase: TBSG_01922.
Cobalt-precorrin 8 <=> Cobyrinate (R05814, EC 5.4.99.60). Catalysed by precorrin-8X/cobalt-precorrin-8 methylmutase: TBSG_01929.
Cobyrinate <=> Cob(II)yrinate a,c diamide. Cobyrinate + 2 L-Glutamine + 2 ATP + 2 H2O <=> Cob(II)yrinate a,c diamide + 2 L-Glutamate + 2 ADP + 2 Orthophosphate (R05815, EC 6.3.5.11). Catalysed by cobyrinic acid a,c-diamide synthase: TBSG_01133.
Geranylgeranyl diphosphate <=> Prephytoene diphosphate. 2 Geranylgeranyl diphosphate <=> Diphosphate + Prephytoene diphosphate (R02065, EC 2.5.1.32). Catalysed by 15-cis-phytoene synthase: TBSG_03470.
Prephytoene diphosphate <=> 15-cis-Phytoene. Prephytoene diphosphate <=> Diphosphate + 15-cis-Phytoene (R04218, EC 2.5.1.32). Catalysed by 15-cis-phytoene synthase: TBSG_03470.
Dolichyl phosphate D-mannose + [Protein]-L-serine <=> (Man)1 (Ser/Thr)1. Dolichyl phosphate D-mannose + [Protein]-L-serine <=> Dolichyl phosphate + G13027 (R07620, EC 2.4.1.109). Catalysed by dolichyl-phosphate-mannose-protein mannosyltransferase: TBSG_03005.
5-Aminopentanoate <=> 5-Oxopentanoate. 5-Aminopentanoate + 2-Oxoglutarate <=> 5-Oxopentanoate + L-Glutamate (R02274, EC 2.6.1.48). Catalysed by 4-aminobutyrate aminotransferase / (S)-3-amino-2-methylpropionate transaminase / 5-aminovalerate transaminase: TBSG_01393.
5-Oxopentanoate <=> Glutarate. 5-Oxopentanoate + NAD+ + H2O <=> Glutarate + NADH + H+ (R02401, EC 1.2.1.20). Catalysed by succinate-semialdehyde dehydrogenase / glutarate-semialdehyde dehydrogenase: TBSG_00238, TBSG_02277.
Glutaryl-CoA <=> Crotonoyl-CoA. Glutaryl-CoA + Electron-transferring flavoprotein <=> Crotonoyl-CoA + Reduced electron-transferring flavoprotein + CO2 (R02488, EC 1.3.8.6). Catalysed by glutaryl-CoA dehydrogenase: TBSG_00404.
L-2-Aminoadipate 6-semialdehyde <=> L-2-Aminoadipate (R13037). Catalysed by L-aminoadipate-semialdehyde dehydrogenase: TBSG_03364.
D-Glycerate <=> 2-Phospho-D-glycerate. D-Glycerate + ATP <=> 2-Phospho-D-glycerate + ADP (R08572, EC 2.7.1.165). Catalysed by glycerate 2-kinase: TBSG_01787.
2-Phosphoglycolate <=> Glycolate. 2-Phosphoglycolate + H2O <=> Glycolate + Orthophosphate (R01334, EC 3.1.3.18). Catalysed by phosphoglycolate phosphatase: TBSG_01757.
Glycolate + Oxygen <=> Glyoxylate + Hydrogen peroxide (R00475, EC 1.1.3.15). Catalysed by glycolate dehydrogenase FAD-linked subunit: TBSG_01714, TBSG_02738.
3-Ketoglutaryl-[acp] methyl ester <=> 3-Hydroxyglutaryl-[acp] methyl ester. 3-Ketoglutaryl-[acp] methyl ester + NADPH + H+ <=> 3-Hydroxyglutaryl-[acp] methyl ester + NADP+ (R10116, EC 1.1.1.100). Catalysed by 3-oxoacyl-[acyl-carrier protein] reductase: TBSG_00247, TBSG_02642.
3-Ketopimeloyl-[acp] methyl ester <=> 3-Hydroxypimeloyl-[acp] methyl ester. 3-Ketopimeloyl-[acp] methyl ester + NADPH + H+ <=> 3-Hydroxypimeloyl-[acp] methyl ester + NADP+ (R10120, EC 1.1.1.100). Catalysed by 3-oxoacyl-[acyl-carrier protein] reductase: TBSG_00247, TBSG_02642.
Guanosine <=> alpha-D-Ribose 1-phosphate. Guanosine + Orthophosphate <=> Guanine + alpha-D-Ribose 1-phosphate (R02147, EC 2.4.2.1). Catalysed by purine-nucleoside phosphorylase: TBSG_03378; purine-nucleoside/S-methyl-5'-thioadenosine phosphorylase / adenosine deaminase: TBSG_01843.
D-Ribulose 1-phosphate <=> Glycerone phosphate. D-Ribulose 1-phosphate <=> Glycerone phosphate + Glycolaldehyde (R12696, EC 4.1.2.17). Catalysed by L-fuculose-phosphate aldolase: TBSG_00745.
Chorismate <=> 4-Hydroxybenzoate. 4-Hydroxybenzoate + Pyruvate <=> Chorismate (R01302, EC 4.1.3.40). Catalysed by chorismate lyase: TBSG_01030.
2-Methoxy-6-all-trans-polyprenyl-1,4-benzoquinol <=> 5-Methoxy-2-methyl-3-(all-trans-polyprenyl)benzene-1,4-diol. S-Adenosyl-L-methionine + 2-Methoxy-6-all-trans-polyprenyl-1,4-benzoquinol <=> S-Adenosyl-L-homocysteine + 5-Methoxy-2-methyl-3-(all-trans-polyprenyl)benzene-1,4-diol (R09737, EC 2.1.1.201). Catalysed by demethylmenaquinone methyltransferase / 2-methoxy-6-polyprenyl-1,4-benzoquinol methylase: TBSG_00569.
UDP-glucose <=> UDP-glucuronate. UDP-glucose + H2O + 2 NAD+ <=> UDP-glucuronate + 2 NADH + 2 H+ (R00286, EC 1.1.1.22). Catalysed by UDPglucose 6-dehydrogenase: TBSG_00329.
D-Xylulose <=> D-Xylulose 5-phosphate. ATP + D-Xylulose <=> ADP + D-Xylulose 5-phosphate (R01639, EC 2.7.1.17). Catalysed by xylulokinase: TBSG_00747.
trans-Cinnamate <=> cis-3-(3-Carboxyethenyl)-3,5-cyclohexadiene-1,2-diol. trans-Cinnamate + Oxygen + NADH + H+ <=> cis-3-(3-Carboxyethenyl)-3,5-cyclohexadiene-1,2-diol + NAD+ (R06783, EC 1.14.12.19). Catalysed by 3-phenylpropionate/trans-cinnamate dioxygenase ferredoxin reductase component: TBSG_02136.
5-Carboxy-2-pentenoyl-CoA <=> (3S)-3-Hydroxyadipyl-CoA. 5-Carboxy-2-pentenoyl-CoA + H2O <=> (3S)-3-Hydroxyadipyl-CoA (R06942, EC 4.2.1.17). Catalysed by enoyl-CoA hydratase: TBSG_00935, TBSG_01498, TBSG_02521, TBSG_02934; 3-hydroxyacyl-CoA dehydrogenase / enoyl-CoA hydratase / 3-hydroxybutyryl-CoA epimerase: TBSG_03150.
(3S)-3-Hydroxyadipyl-CoA <=> 3-Oxoadipyl-CoA. (3S)-3-Hydroxyadipyl-CoA + NAD+ <=> 3-Oxoadipyl-CoA + NADH + H+ (R06941, EC 1.1.1.157, 1.1.1.35). Catalysed by 3-hydroxybutyryl-CoA dehydrogenase: TBSG_00475, TBSG_02292; 3-hydroxyacyl-CoA dehydrogenase / enoyl-CoA hydratase / 3-hydroxybutyryl-CoA epimerase: TBSG_03150.
3-Oxoadipyl-CoA <=> Succinyl-CoA. Succinyl-CoA + Acetyl-CoA <=> CoA + 3-Oxoadipyl-CoA (R00829, EC 2.3.1.16). Catalysed by acetyl-CoA acyltransferase: TBSG_03612, TBSG_03622, TBSG_01193.
Pyruvate <=> L-Alanine. L-Alanine + 2-Oxoglutarate <=> Pyruvate + L-Glutamate (R00258, EC 2.6.1.2). Catalysed by alanine-synthesizing transaminase: TBSG_00344.
Anthraniloyl-CoA <=> 2-Methylquinolin-4-ol. Anthraniloyl-CoA + 2 Malonyl-CoA <=> 2-Methylquinolin-4-ol + 3 CO2 + 3 CoA (R12049, EC 2.3.1.-). Catalysed by acyl carrier protein: TBSG_01746, TBSG_02648.
Indoleglycerol phosphate <=> Indole. Indoleglycerol phosphate <=> Indole + D-Glyceraldehyde 3-phosphate (R02340, EC 4.2.1.20). Catalysed by tryptophan synthase alpha chain: TBSG_02393; tryptophan synthase beta chain: TBSG_02394.
Acetate <=> Acetyl-CoA. ATP + Acetate + CoA <=> AMP + Diphosphate + Acetyl-CoA (R00235, EC 6.2.1.1). Catalysed by acetyl-CoA synthetase: TBSG_03733.
2-Oxo-3-hydroxy-4-phosphobutanoate <=> O-Phospho-4-hydroxy-L-threonine. O-Phospho-4-hydroxy-L-threonine + 2-Oxoglutarate <=> 2-Oxo-3-hydroxy-4-phosphobutanoate + L-Glutamate (R05085, EC 2.6.1.52). Catalysed by phosphoserine aminotransferase: TBSG_03126.
Pyridoxine phosphate <=> Pyridoxal phosphate. Pyridoxine phosphate + Oxygen <=> Hydrogen peroxide + Pyridoxal phosphate (R00278, EC 1.4.3.5). Catalysed by pyridoxamine 5'-phosphate oxidase: TBSG_01374.
L-4-Hydroxyphenylglycine + L-Arginine + L-Serine <=> Nocardicin G. 5 ATP + 3 L-4-Hydroxyphenylglycine + L-Arginine + L-Serine + H2O <=> 5 AMP + 5 Diphosphate + Nocardicin G + L-4-Hydroxyphenylglycyl-L-arginine (R10880). Catalysed by MbtH protein: TBSG_01608.
Adenosine <=> Inosine. Adenosine + H2O <=> Inosine + Ammonia (R01560, EC 3.5.4.4). Catalysed by adenosine deaminase: TBSG_03385; purine-nucleoside/S-methyl-5'-thioadenosine phosphorylase / adenosine deaminase: TBSG_01843.
Inosine <=> Hypoxanthine. Inosine + Orthophosphate <=> Hypoxanthine + alpha-D-Ribose 1-phosphate (R01863, EC 2.4.2.1). Catalysed by purine-nucleoside phosphorylase: TBSG_03378; purine-nucleoside/S-methyl-5'-thioadenosine phosphorylase / adenosine deaminase: TBSG_01843.
Thiamin monophosphate <=> Thiamine. Thiamin monophosphate + H2O <=> Thiamine + Orthophosphate (R02135, EC 3.1.3.100). Catalysed by ribosome biogenesis GTPase / thiamine phosphate phosphatase: TBSG_03299.
2-trans,6-trans-Farnesal <=> Farnesoic acid. 2-trans,6-trans-Farnesal + NAD+ + H2O <=> Farnesoic acid + NADH + H+ (R08146, EC 1.2.1.3). Catalysed by aldehyde dehydrogenase (NAD+): TBSG_00150, TBSG_00226, TBSG_00788.
L-Threonine <=> 2-Oxobutanoate. L-Threonine <=> 2-Oxobutanoate + Ammonia (R00996, EC 4.3.1.19). Catalysed by threonine dehydratase: TBSG_02431.
S-Adenosyl-L-homocysteine <=> S-Ribosyl-L-homocysteine. S-Adenosyl-L-homocysteine + H2O <=> S-Ribosyl-L-homocysteine + Adenine (R00194, EC 3.2.2.9). Catalysed by adenosylhomocysteine nucleosidase: TBSG_00092.
(2R)-3-Sulfolactate <=> 3-Sulfopyruvate. (2R)-3-Sulfolactate + NAD+ <=> 3-Sulfopyruvate + NADH + H+ (R07136, EC 1.1.1.37). Catalysed by malate dehydrogenase: TBSG_02755.
Sedoheptulose 7-phosphate <=> D-glycero-beta-D-manno-Heptose 7-phosphate (R05645, EC 5.3.1.28). Catalysed by D-sedoheptulose 7-phosphate isomerase: TBSG_00114.
D-glycero-beta-D-manno-Heptose 1,7-bisphosphate <=> D-glycero-beta-D-manno-Heptose 1-phosphate. D-glycero-beta-D-manno-Heptose 1,7-bisphosphate + H2O <=> D-glycero-beta-D-manno-Heptose 1-phosphate + Orthophosphate (R05647, EC 3.1.3.82). Catalysed by D-glycero-D-manno-heptose 1,7-bisphosphate phosphatase: TBSG_00115.
3-Oxopropanoate <=> Acetyl-CoA. 3-Oxopropanoate + CoA + NAD+ <=> Acetyl-CoA + CO2 + NADH + H+ (R00705, EC 1.2.1.18, 1.2.1.27). Catalysed by malonate-semialdehyde dehydrogenase (acetylating) / methylmalonate-semialdehyde dehydrogenase: TBSG_00771.
3-Oxopropanoate <=> Acetyl-CoA. 3-Oxopropanoate + CoA + NADP+ <=> Acetyl-CoA + CO2 + NADPH + H+ (R00706, EC 1.2.1.18). Catalysed by malonate-semialdehyde dehydrogenase (acetylating) / methylmalonate-semialdehyde dehydrogenase: TBSG_00771.
O-Phospho-L-homoserine <=> L-Threonine. O-Phospho-L-homoserine + H2O <=> L-Threonine + Orthophosphate (R01466, EC 4.2.3.1). Catalysed by threonine synthase: TBSG_02699.
N-Acylsphingosine <=> Sphingosine. N-Acylsphingosine + H2O <=> Fatty acid + Sphingosine (R01494, EC 3.5.1.23). Catalysed by neutral ceramidase: TBSG_00686.
Acetyl-CoA <=> Acetyl-[acyl-carrier protein]. Acetyl-CoA + Acyl-carrier protein <=> CoA + Acetyl-[acyl-carrier protein] (R01624, EC 2.3.1.-). Catalysed by fatty acid synthase, bacteria type: TBSG_01459.
L-Serine <=> Pyruvate. L-Serine <=> Pyruvate + Ammonia (R00220, EC 4.3.1.17, 4.3.1.19). Catalysed by L-serine dehydratase: TBSG_00069; threonine dehydratase: TBSG_02431.
3-Aminopropanal <=> beta-Alanine. 3-Aminopropanal + NAD+ + H2O <=> beta-Alanine + NADH + H+ (R00904, EC 1.2.1.3). Catalysed by aldehyde dehydrogenase (NAD+): TBSG_00150, TBSG_00226, TBSG_00788.
8-Amino-7-(carboxyamino)nonanoate <=> Dethiobiotin. 8-Amino-7-(carboxyamino)nonanoate + ATP <=> Dethiobiotin + ADP + Orthophosphate (R12934, EC 6.3.3.3). Catalysed by dethiobiotin synthetase: TBSG_02420.
1D-myo-Inositol 3-phosphate <=> myo-Inositol. 1D-myo-Inositol 3-phosphate + H2O <=> myo-Inositol + Orthophosphate (R01187, EC 3.1.3.25). Catalysed by myo-inositol-1(or 4)-monophosphatase: TBSG_01283, TBSG_02402.
sn-Glycerol 3-phosphate <=> 1-Acyl-sn-glycerol 3-phosphate. sn-Glycerol 3-phosphate + Acyl-CoA <=> 1-Acyl-sn-glycerol 3-phosphate + CoA (R00851, EC 2.3.1.15). Catalysed by glycerol-3-phosphate O-acyltransferase: TBSG_01502, TBSG_02439.
1-Acyl-sn-glycerol 3-phosphate <=> Phosphatidate. Phosphatidate + CoA <=> 1-Acyl-sn-glycerol 3-phosphate + Acyl-CoA (R02241, EC 2.3.1.51). Catalysed by 1-acyl-sn-glycerol-3-phosphate acyltransferase: TBSG_01811.
1,2-Diacyl-sn-glycerol <=> Triacylglycerol. Triacylglycerol + CoA <=> 1,2-Diacyl-sn-glycerol + Acyl-CoA (R02251, EC 2.3.1.20). Catalysed by wax synthase / diacylglycerol O-acyltransferase: TBSG_00224, TBSG_00885, TBSG_00886, TBSG_01500, TBSG_01708, TBSG_02248, TBSG_02567, TBSG_03113, TBSG_03195, TBSG_03305, TBSG_03445, TBSG_03548, TBSG_03802, TBSG_03808; diacylglycerol O-acyltransferase / trehalose O-mycolyltransferase / mycolyltransferase Ag85: TBSG_00131, TBSG_02119, TBSG_03874.
2,5-Dioxopentanoate <=> 2-Oxoglutarate. 2,5-Dioxopentanoate + NADP+ + H2O <=> 2-Oxoglutarate + NADPH + H+ (R00264, EC 1.2.1.3). Catalysed by aldehyde dehydrogenase (NAD+): TBSG_00150, TBSG_00226, TBSG_00788.
dTDP-4-oxo-6-deoxy-D-glucose <=> dTDP-4-amino-4,6-dideoxy-D-galactose. dTDP-4-amino-4,6-dideoxy-D-galactose + 2-Oxoglutarate <=> dTDP-4-oxo-6-deoxy-D-glucose + L-Glutamate (R04438, EC 2.6.1.59). Catalysed by dTDP-4-amino-4,6-dideoxygalactose transaminase: TBSG_02486.
L-Arogenate <=> L-Phenylalanine. L-Arogenate <=> L-Phenylalanine + H2O + CO2 (R00691, EC 4.2.1.51). Catalysed by prephenate dehydratase: TBSG_03908.
L-Glutamate 5-semialdehyde <=> L-Glutamate. L-Glutamate 5-semialdehyde + NADP+ + H2O <=> L-Glutamate + NADPH + H+ (R13148, EC 1.2.1.88). Catalysed by 1-pyrroline-5-carboxylate dehydrogenase: TBSG_02809.
GDP-4-dehydro-6-deoxy-D-mannose <=> GDP-L-fucose. GDP-L-fucose + NADP+ <=> GDP-4-dehydro-6-deoxy-D-mannose + NADPH + H+ (R05692, EC 1.1.1.271). Catalysed by GDP-L-fucose synthase: TBSG_02476.
Hexadecanoic acid <=> Palmitoyl-CoA. ATP + Hexadecanoic acid + CoA <=> AMP + Palmitoyl-CoA + Diphosphate (R01280, EC 6.2.1.3). Catalysed by long-chain-fatty-acid---CoA ligase: TBSG_01806; long-chain-fatty-acid---CoA ligase: TBSG_00884.

Name of this pathway: Metabolic pathways - Mycobacterium tuberculosis KZN 4207
KEGG pathway mtk01100
